Exchange and demand reactions in Levilactobacillus brevis
Subsystem of Lactobacillus brevis strain BM-LB13908 (Tjmoutinho/Lactobacillus), a genome-scale metabolic model of Levilactobacillus brevis. It holds 105 reactions.

Boundary reactions, extracellular, both ways: H+; Galactose; L-methionine R-oxide; Pb; Glycine; L-alanylglycine; ala-L-Thr-L; ala-L-glu-L; Salicin; Cd2+; GLUM; D-Fructose; Glycerol-3-phosphate; H2O; Cu2+; D-Mannitol; chromate; Cys-Gly; GLCN; hexanesulfonate; Maltose; Glycerol; Gly-Met; Phosphate; L-Methionine; Choline sulfate; Zn2+; Choline; ala-L-asp-L; Sucrose; Melibiose; ethanesulfonate; Dulcose; Taurine; Gly-Phe; D-Serine; L-Serine; Xylose; D-Methionine; N-Acetyl-D-glucosamine; Butyro-betaine; Gly-Cys; Ursin; XAN; Gly-Gln; Sorbitol; D-Alanine; Mg; D-Mannose; Isethionate; butanesulfonate; BET; Gly-Tyr; fe3; Na+; Mn2+; Co2+; ARSENOBETAINE; L-Methionine S-oxide; Hg2+; Ala-Leu; L-Cysteate; gly-asp-L; D-Glucose; MOPS; TRHL; HYXN; crotonobetaine; Sulfoacetate; gly-pro-L; Gly-Leu; BIOT; O2; gly-glu-L; methanesulfonate; Ala-Gln; Uracil; met-L-ala-L; gly-asn-L; K+; Ala-His; Thiamin; CELB; L-Inositol; CO2; Menaquinone 7; Dephospho-CoA; Heme; Cl-; Folate; Ca2+; ocdca; meso-2,6-Diaminopimelate; L-Arginine; L-Valine; NADP; Riboflavin; L-Isoleucine; L-Tryptophan; Sulfate; CoA; L-Lysine; Spermidine; Guanosine.

Boundary reactions, cytosol, both ways: Biomass.